Path2Models BMID000000142763: Lysine biosynthesis
Organism: Thermoplasmatales archaeon BRNA1
14 reactions and 12 genes.
The model assigns no subsystems; reactions are grouped by the KEGG pathway of their KEGG reaction, so a group may be only a fragment of its pathway. Arrows are two-way because the pipeline did not curate directions.

- ATP + L-aspartate(1-) ⇌ 4-phosphonato-L-aspartic acid(2-) + ADP in the intracellular. ATP:L-aspartate 4-phosphotransferase (EC 2.7.2.4), encoded by TALC_01399. KEGG R00480.
- H(+) + 4-phosphonato-L-aspartic acid(2-) + NADPH ⇌ L-aspartate 4-semialdehyde + NADP(+) + phosphate in the intracellular. L-Aspartate-4-semialdehyde:NADP+ oxidoreductase (phosphorylating) (EC 1.2.1.11), encoded by TALC_00548. KEGG R02291.
- H(+) + NADH(2-) + L-aspartate 4-semialdehyde ⇌ L-homoserine zwitterion + NAD(+) in the intracellular. L-Homoserine:NAD+ oxidoreductase (EC 1.1.1.3), encoded by TALC_01258. KEGG R01773.
- H(+) + L-aspartate 4-semialdehyde + NADPH ⇌ L-homoserine zwitterion + NADP(+) in the intracellular. L-homoserine:NADP+ oxidoreductase (EC 1.1.1.3), encoded by TALC_01258. KEGG R01775.
- H(+) + NADPH + (S)-2,3-dihydrodipicolinate ⇌ (S)-2,3,4,5-tetrahydrodipicolinate(2-) + NADP(+) in the intracellular. 2,3,4,5-Tetrahydrodipicolinate:NADP+ oxidoreductase (EC 1.3.1.26), encoded by TALC_01007. KEGG R04199.
- H(+) + H2O + (S)-2,3,4,5-tetrahydrodipicolinate(2-) + L-glutamate ⇌ 2-oxoglutarate + (2S,6S)-2,6-diaminopimelic acid dizwitterion in the intracellular. LL-2,6-diaminoheptanedioate:2-oxoglutarate aminotransferase (EC 2.6.1.83), encoded by TALC_01402. KEGG R07613.
- succinate(2-) + (2S,6S)-2,6-diaminopimelic acid dizwitterion ⇌ N-(3-carboxylatopropionyl)-LL-2,6-diaminopimelate(2-) + H2O in the intracellular. N-Succinyl-LL-2,6-diaminoheptanedioate amidohydrolase (EC 3.5.1.18), encoded by TALC_01573. KEGG R02734.
- L-2-succinylamino-6-oxoheptanedioate(3-) + L-glutamate ⇌ N-(3-carboxylatopropionyl)-LL-2,6-diaminopimelate(2-) + 2-oxoglutarate in the intracellular. N-Succinyl-L-2,6-diaminoheptanedioate:2-oxoglutarate amino-transferase (EC 2.6.1.17), encoded by TALC_00632. KEGG R04475.
- H2O + 2-oxoglutarate + acetyl-CoA(4-) ⇌ H(+) + (2R)-homocitrate + CoA in the intracellular. acetyl-CoA:2-oxoglutarate C-acetyltransferase (thioester-hydrolysing, carboxymethyl forming) (EC 2.3.3.14, 4.1.3.21), encoded by TALC_00557. KEGG R00271.
- H2O + but-1-ene-1,2,4-tricarboxylate ⇌ (2R)-homocitrate in the intracellular. 2-Hydroxybutane-1,2,4-tricarboxylate hydro-lyase (EC 4.2.1.114, 4.2.1.36, 4.2.1.79), encoded by TALC_00589. KEGG R03444.
- (2S,6S)-2,6-diaminopimelic acid dizwitterion ⇌ meso-2,6-diaminopimelic acid dizwitterion in the intracellular. LL-2,6-Diaminoheptanedioate 2-epimerase (EC 5.1.1.7), encoded by TALC_01401. KEGG R02735.
- H(+) + meso-2,6-diaminopimelic acid dizwitterion ⇌ CO(2) + L-lysinium(1+) in the intracellular. meso-2,6-diaminoheptanedioate carboxy-lyase (L-lysine-forming) (EC 4.1.1.20), encoded by TALC_01400. KEGG R00451.
- H(+) + NADH(2-) + (S)-2,3-dihydrodipicolinate ⇌ (S)-2,3,4,5-tetrahydrodipicolinate(2-) + NAD(+) in the intracellular. 2,3,4,5-Tetrahydrodipicolinate:NAD+ oxidoreductase (EC 1.3.1.26), encoded by TALC_01007. KEGG R04198.
- pyruvate + L-aspartate 4-semialdehyde ⇌ H(+) + H2O + (4S)-4-hydroxy-2,3,4,5-tetrahydro-(2S)-dipicolinate in the intracellular. L-aspartate-4-semialdehyde hydro-lyase [adding pyruvate and cyclizing; (2S,4S)-4-hydroxy-2,3,4,5-tetrahydrodipicolinate-forming] (EC 4.3.3.-, 4.3.3.7), encoded by TALC_01398. KEGG R10147.